One subsystem of AGORA2 Helicobacter pylori 2017, a genome-scale metabolic model of Helicobacter pylori 2017, version 2.01: 3 reactions and 7 genes.
Reactions are grouped by the subsystem they have in other AGORA2 strains.

reaction | equation | compartment | EC | gene rule | PMID
Superoxide Dismutase | 2 H+ + 2 superoxide -> Hydrogen peroxide + O2 | cytoplasm | 1.15.1.1 | HP2017_RS04960 | -
hydrogen peroxide reductase (thioredoxin) | Hydrogen peroxide + Reduced thioredoxin -> 2 H2O + Oxidized thioredoxin | cytoplasm | 1.11.1.7 | HP2017_RS03915 or HP2017_RS06825 | -
Hydrogen-Peroxide:Hydrogen-Peroxide Oxidoreductase Ec:1.11.1.6 | 2 Hydrogen peroxide -> 2 H2O + O2 | cytoplasm | 1.11.1.6 | WP_000247319.1 or HP2017_RS04155 or WP_000719601.1 or HP2017_RS02285 or HP2017_RS04155 or WP_000719601.1 or HP2017_RS02285 or WP_000247319.1 | -

Genes: HP2017_RS04960, HP2017_RS03915, HP2017_RS06825, WP_000247319.1, HP2017_RS04155, WP_000719601.1, HP2017_RS02285

Subsystem: ROS detoxification